CC (cumbof/muODE): cholesterol degradation to androstenedione II (cholesterol dehydrogenase)
Organism: an organism or community that the file does not name
41 reactions and 3 genes.

reaction | equation | compartment | EC | gene rule | PMID
rxn00598_c0: Succinyl-CoA:acetyl-CoA C-acyltransferase | CoA + 3-Oxoadipyl-CoA -> Acetyl-CoA + Succinyl-CoA | cytosol | 2.3.1.16, 2.3.1.9 | CP102277_1_854 or CP102277_1_857 | -
rxn00676_c0: acetyl-CoA:propanoyl-CoA 2-C-acetyltransferase | Acetyl-CoA + Propionyl-CoA <-> CoA + 2-Methylacetoacetyl-CoA | cytosol | 2.3.1.16, 2.3.1.9 | CP102277_1_854 or CP102277_1_857 | -
rxn00874_c0: butanoyl-CoA:acetyl-CoA C-butanoyltransferase | Acetyl-CoA + Butyryl-CoA <-> CoA + 3-Oxohexanoyl-CoA | cytosol | 2.3.1.16, 2.3.1.9 | CP102277_1_854 or CP102277_1_857 | -
rxn03249_c0: (S)-Hydroxyhexanoyl-CoA:NAD+ oxidoreductase | NAD + (S)-Hydroxyhexanoyl-CoA <-> H+ + NADH + 3-Oxohexanoyl-CoA | cytosol | 1.1.1.35 | CP102277_1_859 | -
rxn02680_c0: Octanoyl-CoA:acetyl-CoA C-acyltransferase | Acetyl-CoA + Octanoyl-CoA <-> CoA + 3-Oxodecanoyl-CoA | cytosol | 2.3.1.16, 2.3.1.9 | CP102277_1_854 or CP102277_1_857 | -
rxn03244_c0: (S)-Hydroxydecanoyl-CoA:NAD+ oxidoreductase | NAD + (S)-Hydroxydecanoyl-CoA <-> H+ + NADH + 3-Oxodecanoyl-CoA | cytosol | 1.1.1.35 | CP102277_1_859 | -
rxn02804_c0: myristoyl-CoA:acetylCoA C-myristoyltransferase | Acetyl-CoA + Myristoyl-CoA <-> CoA + 3-Oxopalmitoyl-CoA | cytosol | 2.3.1.16, 2.3.1.9 | CP102277_1_854 or CP102277_1_857 | -
rxn03239_c0: (S)-3-Hydroxyhexadecanoyl-CoA:NAD+ oxidoreductase | NAD + (S)-3-Hydroxyhexadecanoyl-CoA <-> H+ + NADH + 3-Oxopalmitoyl-CoA | cytosol | 1.1.1.35 | CP102277_1_859 | -
rxn03243_c0: Decanoyl-CoA:acetyl-CoA C-acyltransferase | Acetyl-CoA + Decanoyl-CoA <-> CoA + 3-Oxododecanoyl-CoA | cytosol | 2.3.1.16, 2.3.1.9 | CP102277_1_854 or CP102277_1_857 | -
rxn03242_c0: (S)-3-Hydroxydodecanoyl-CoA:NAD+ oxidoreductase | NAD + (S)-3-Hydroxydodecanoyl-CoA <-> H+ + NADH + 3-Oxododecanoyl-CoA | cytosol | 1.1.1.35 | CP102277_1_859 | -
rxn03248_c0: Hexanoyl-CoA:acetyl-CoA C-acyltransferase | Acetyl-CoA + Hexanoyl-CoA <-> CoA + 3-Oxooctanoyl-CoA | cytosol | 2.3.1.16, 2.3.1.9 | CP102277_1_854 or CP102277_1_857 | -
rxn03246_c0: (S)-Hydroxyoctanoyl-CoA:NAD+ oxidoreductase | NAD + (S)-Hydroxyoctanoyl-CoA <-> H+ + NADH + 3-Oxooctanoyl-CoA | cytosol | 1.1.1.35 | CP102277_1_859 | -
rxn03796_c0: rxn03796 | CoA + Benzoyl acetyl-CoA <-> H+ + Acetyl-CoA + Benzoyl-CoA | cytosol | 2.3.1.16, 2.3.1.9 | CP102277_1_854 or CP102277_1_857 | -
rxn05831_c0: Acyl-CoA:acetyl-CoA C-acyltransferase | Acetyl-CoA + Acyl-CoA <-> CoA + 3-Oxoacyl-CoA | cytosol | 2.3.1.16, 2.3.1.9 | CP102277_1_854 or CP102277_1_857 | -
rxn06037_c0: (3S)-3-Hydroxyacyl-CoA:NAD+ oxidoreductase | NAD + (S)-3-Hydroxyacyl-CoA <-> H+ + NADH + 3-Oxoacyl-CoA | cytosol | 1.1.1.35 | CP102277_1_859 | -
rxn06510_c0: Lauroyl-CoA:acetyl-CoA C-acyltransferase | Acetyl-CoA + Lauroyl-CoA <-> CoA + 3-Oxotetradecanoyl-CoA | cytosol | 2.3.1.16, 2.3.1.9 | CP102277_1_854 or CP102277_1_857 | -
rxn06777_c0: (S)-3-Hydroxytetradecanoyl-CoA:NAD+ oxidoreductase | H+ + NADH + 3-Oxotetradecanoyl-CoA -> NAD + (S)-3-Hydroxytetradecanoyl-CoA | cytosol | 1.1.1.35 | CP102277_1_859 | -
rxn07681_c0: rxn07681 | Acetyl-CoA + OPC6-CoA <-> CoA + 3-Oxo-OPC8-CoA | cytosol | 2.3.1.16, 2.3.1.9 | CP102277_1_854 or CP102277_1_857 | -
rxn07680_c0: rxn07680 | NAD + 3-Hydroxy-OPC8-CoA <-> H+ + NADH + 3-Oxo-OPC8-CoA | cytosol | 1.1.1.35 | CP102277_1_859 | -
rxn07685_c0: rxn07685 | Acetyl-CoA + OPC4-CoA <-> CoA + 3-Oxo-OPC6-CoA | cytosol | 2.3.1.16, 2.3.1.9 | CP102277_1_854 or CP102277_1_857 | -
rxn07684_c0: rxn07684 | NAD + 3-Hydroxy-OPC6-CoA <-> H+ + NADH + 3-Oxo-OPC6-CoA | cytosol | 1.1.1.35 | CP102277_1_859 | -
rxn07689_c0: rxn07689 | Acetyl-CoA + (+)-7-Isojasmonic acid CoA <-> CoA + 3-Oxo-OPC4-CoA | cytosol | 2.3.1.16, 2.3.1.9 | CP102277_1_854 or CP102277_1_857 | -
rxn07688_c0: rxn07688 | NAD + 3-Hydroxy-OPC4-CoA <-> H+ + NADH + 3-Oxo-OPC4-CoA | cytosol | 1.1.1.35 | CP102277_1_859 | -
rxn07727_c0: rxn07727 | Acetyl-CoA + (4Z,7Z,10Z,13Z,16Z,19Z)-Docosahexaenoyl-CoA <-> CoA + (6Z,9Z,12Z,15Z,18Z,21Z)-3-Oxotetracosahexa-6,9,12,15,18,21-enoyl-CoA | cytosol | 2.3.1.16, 2.3.1.9 | CP102277_1_854 or CP102277_1_857 | -
rxn07743_c0: rxn07743 | Acetyl-CoA + (4Z,7Z,10Z,13Z,16Z)-Docosapentaenoyl-CoA <-> CoA + (6Z,9Z,12Z,15Z,18Z)-3-Oxotetracosapenta-6,9,12,15,18-enoyl-CoA | cytosol | 2.3.1.16, 2.3.1.9 | CP102277_1_854 or CP102277_1_857 | -
rxn07880_c0: 7-methyl-3-oxo-6-octenoyl-CoA:acetyl-CoA C-acyltransferase | CoA + 7-Methyl-3-oxo-6-octenoyl-CoA <-> Acetyl-CoA + 5-Methylhex-4-enoyl-CoA | cytosol | 2.3.1.16, 2.3.1.9 | CP102277_1_854 or CP102277_1_857 | -
rxn07884_c0: 3-methylcrotonyl-CoA:acetyl-CoA C-acyltransferase | CoA + 5-Methyl-3-oxo-4-hexenoyl-CoA <-> H+ + Acetyl-CoA + Dimethylacryloyl-CoA | cytosol | 2.3.1.16, 2.3.1.9 | CP102277_1_854 or CP102277_1_857 | -
rxn01451_c0: (S)-3-Hydroxybutanoyl-CoA:NAD+ oxidoreductase | NAD + (S)-3-Hydroxybutyryl-CoA <-> H+ + NADH + Acetoacetyl-CoA | cytosol | 1.1.1.35 | CP102277_1_859 | -
rxn03287_c0: 3alpha,7alpha,24-trihydroxy-5beta-cholestanoyl-CoA:NAD+ oxidoreductase | NAD + 3alpha,7alpha,24-Trihydroxy-5beta-cholestanoyl-CoA <-> H+ + NADH + 3alpha,7alpha-Dihydroxy-5beta-24-oxocholestanoyl-CoA | cytosol | 1.1.1.35 | CP102277_1_859 | -
rxn03288_c0: acetyl-CoA C-acyltransferase, putative / 3-ketoacyl-CoA thiolase, putative | CoA + 3alpha,7alpha-Dihydroxy-5beta-24-oxocholestanoyl-CoA -> Propionyl-CoA + Chenodeoxyglycocholoyl-CoA | cytosol | 2.3.1.16, 2.3.1.9 | CP102277_1_854 or CP102277_1_857 | -
rxn02639_c0: 3alpha,7alpha,12alpha-trihydroxy-5beta-cholanoyl-CoA:propanoyl-CoA C-acyltransferase | Propionyl-CoA + Choloyl-CoA <-> CoA + 3alpha,7alpha,12alpha-Trihydroxy-5beta-24-oxocholestanoyl-CoA | cytosol | 2.3.1.176 | CP102277_1_854 or CP102277_1_857 | -
rxn03289_c0: 3alpha,7alpha,12alpha,24-tetrahydroxy-5beta-cholestanoyl-CoA:NAD+ oxidoreductase | NAD + 3alpha,7alpha,12alpha,24-Tetrahydroxy-5beta-cholestanoyl-CoA <-> H+ + NADH + 3alpha,7alpha,12alpha-Trihydroxy-5beta-24-oxocholestanoyl-CoA | cytosol | 1.1.1.35 | CP102277_1_859 | -
rxn15495_c0: 3alpha,7alpha,12alpha,24-tetrahydroxy-5beta-cholestanoyl-CoA:NAD+ oxidoreductase | NAD + (24R,25R)-3alpha,7alpha,12alpha,24-Tetrahydroxy-5beta-cholestan-26- oyl-CoA <-> H+ + NADH + 3alpha,7alpha,12alpha-Trihydroxy-5beta-24-oxocholestanoyl-CoA | cytosol | 1.1.1.35 | CP102277_1_859 | -
rxn03636_c0: 4,8,12-Trimethyltridecanoyl-CoA:propanoyl-CoA C2-4,8,12-trimethyltridecanoyltransferase | Propionyl-CoA + 4,8,12-Trimethyltridecanoyl-CoA <-> CoA + 3-Oxopristanoyl-CoA | cytosol | 2.3.1.176 | CP102277_1_854 or CP102277_1_857 | -
rxn14138_c0: Propanoyl-CoA:acetyl-CoA C-acyltransferase | Propionyl-CoA + Chenodeoxycholoyl-CoA <-> CoA + 3alpha,7alpha-Dihydroxy-5beta-24-oxocholestanoyl-CoA | cytosol | 2.3.1.176 | CP102277_1_854 or CP102277_1_857 | -
rxn03860_c0: (3S)-3-Hydroxyacyl-CoA:NAD+ oxidoreductase | NAD + (Hydroxymethylphenyl)succinyl-CoA <-> H+ + NADH + Benzoylsuccinyl-CoA | cytosol | 1.1.1.35 | CP102277_1_859 | -
rxn04750_c0: (S)-3-hydroxyacyl-CoA:NAD+ oxidoreductase | H+ + NADH + 3-Oxoadipyl-CoA -> NAD + (3S)-3-Hydroxyadipyl-CoA | cytosol | 1.1.1.35 | CP102277_1_859 | -
rxn07883_c0: 3-hydroxy-5-methylhex-4-enoyl-CoA:NAD+ oxidoreductase | NAD + 3-Hydroxy-5-methylhex-4-enoyl-CoA <-> H+ + NADH + 5-Methyl-3-oxo-4-hexenoyl-CoA | cytosol | 1.1.1.35 | CP102277_1_859 | -
rxn08700_c0: 3-hydroxyacyl-CoA dehydrogenase (3-oxooctadecanoyl-CoA) | NAD + (S)-3-Hydroxyoctadecanoyl-CoA -> H+ + NADH + 3-Oxostearoyl-CoA | cytosol | 1.1.1.35 | CP102277_1_859 | -
rxn08767_c0: 3-ketoacyl-CoA thiolase | CoA + 3-Oxostearoyl-CoA -> H+ + Acetyl-CoA + Palmitoyl-CoA | cytosol | 2.3.1.16, 2.3.1.9 | CP102277_1_854 or CP102277_1_857 | -
rxn15510_c0: 3-Hydroxy-2-methylpropanoate:NAD+ oxidoreductase | NAD + (2R)-3-hydroxy-2-methylpropanoate <-> H+ + NADH + (2S)-2-methyl-3-oxopropanoate | cytosol | 1.1.1.35 | CP102277_1_859 | -

Genes: CP102277_1_854, CP102277_1_857, CP102277_1_859